Transport in an organism or community that the file does not name
Subsystem of 2016_01_18_meoh_models (marichards/methanococcus), a genome-scale metabolic model of an organism or community that the file does not name. It holds 45 reactions and 71 genes.

- H2O [cytosol] + ATP [cytosol] + Phosphate [extracellular space] => H+ [cytosol] + 2 Phosphate [cytosol] + ADP [cytosol]. Orthophosphate-ABC transport (EC 3.6.3.27, 3.A.1.7.-, 7.3.2.1), encoded by mmp1098 and (mmp0345 or mmp1095) and mmp1097 and mmp1096 and mmp1099.
- H+ [extracellular space] + K+ [cytosol] <=> H+ [cytosol] + K+ [extracellular space]. potassium transport out via proton antiport (EC 2.A.37.-.-), encoded by mmp0027 or mmp0484 or mmp1430 or mmp1599.
- H2O [cytosol] + ATP [cytosol] + Nitrate [extracellular space] => H+ [cytosol] + Phosphate [cytosol] + ADP [cytosol] + Nitrate [cytosol]. Nitrate-ABC transport (EC 3.6.3.26, 7.3.2.e), encoded by mmp1260 or mmp1197 or mmp1198.
- Na+ [extracellular space] + L-Proline [extracellular space] <=> Na+ [cytosol] + L-Proline [cytosol]. Na+:proline symport, encoded by (mmp1700 or mmp0220) or mmp0221.
- H2O [cytosol] + ATP [cytosol] + L-Proline [extracellular space] => H+ [cytosol] + Phosphate [cytosol] + ADP [cytosol] + L-Proline [cytosol]. L-Proline-ABC transport (EC 3.6.3.22), encoded by mmp0866 or mmp0867 or mmp0868.
- H2O [cytosol] + ATP [cytosol] + Taurine [extracellular space] => H+ [cytosol] + Phosphate [cytosol] + ADP [cytosol] + Taurine [cytosol]. Taurine-ABC transport (EC 3.6.3.36, 3.A.1.17.-), encoded by mmp1260 or mmp1197 or mmp1198.
- Phosphate [extracellular space] + 3 Na+ [extracellular space] <=> Phosphate [cytosol] + 3 Na+ [cytosol]. PIt8 (EC 2.A.58.-.-), encoded by mmp0666.
- H2O [cytosol] + ATP [cytosol] + L-Glutamine [extracellular space] => H+ [cytosol] + Phosphate [cytosol] + ADP [cytosol] + L-Glutamine [cytosol]. L-Glutamine-ABC transport (EC 3.6.3.21, 7.4.2.1), encoded by mmp1224 or mmp0229 or mmp0455.
- H2O [cytosol] + ATP [cytosol] + BET [extracellular space] => H+ [cytosol] + Phosphate [cytosol] + ADP [cytosol] + BET [cytosol]. Betaine-ABC transport (EC 3.A.1.12.-), encoded by mmp0866 or mmp0867 or mmp0868.
- H+ [extracellular space] + HYXN [extracellular space] <=> H+ [cytosol] + HYXN [cytosol]. Hypoxanthine ion-coupled transport, encoded by mmp0681 or mmp0689.
- H2O [cytosol] + ATP [cytosol] + Fe2+ [extracellular space] => H+ [cytosol] + Phosphate [cytosol] + ADP [cytosol] + Fe2+ [cytosol]. iron (II) transport via ABC system, encoded by mmp0630.
- Cl- [extracellular space] <=> Cl- [cytosol]. chlorideion transport out via diffusion, no gene assigned.
- H+ [extracellular space] + Formate [extracellular space] <=> H+ [cytosol] + Formate [cytosol]. formate transport in via proton symport, encoded by mmp1301.
- H+ [extracellular space] + Cytosine [extracellular space] <=> H+ [cytosol] + Cytosine [cytosol]. cytosine transport in via proton symport, encoded by mmp0789.
- 2 H+ [cytosol] + Na+ [extracellular space] <=> 2 H+ [extracellular space] + Na+ [cytosol]. Proton sodium antiport, encoded by mmp0100 or mmp0587 or mmp0679 or mmp0707 or mmp0864.
- H+ [extracellular space] + Uracil [extracellular space] <=> H+ [cytosol] + Uracil [cytosol]. Uracil ion-coupled transport (EC 2.A.40.-.-), encoded by mmp0681 or mmp0689.
- H2O [cytosol] + ATP [cytosol] + Thiamin [extracellular space] => H+ [cytosol] + Phosphate [cytosol] + ADP [cytosol] + Thiamin [cytosol]. Thiamin-ABC transport (EC 7.6.2.p), encoded by mmp0110 or mmp1518.
- Urea [extracellular space] <=> Urea [cytosol]. Urea transport via facilitate diffusion, no gene assigned.
- H2O [cytosol] + ATP [cytosol] + fe3 [extracellular space] => H+ [cytosol] + Phosphate [cytosol] + ADP [cytosol] + fe3 [cytosol]. Fe3+-ABC transport (EC 3.6.3.30, 7.2.2.e), encoded by (mmp0108 and mmp0109 and mmp0110) or (mmp0196 and mmp0197 and mmp0198) or (mmp1181 and mmp1182 and mmp1183).
- H2O [cytosol] => H2O [extracellular space]. H2Ot5, no gene assigned.
- CO2 [extracellular space] <=> CO2 [cytosol]. CO2 transport via diffusion, no gene assigned.
- Nicotinamide ribonucleotide [extracellular space] => Nicotinamide ribonucleotide [cytosol]. NMN permease, no gene assigned.
- H2O [cytosol] + ATP [cytosol] + Cu2+ [extracellular space] => H+ [cytosol] + Phosphate [cytosol] + ADP [cytosol] + Cu2+ [cytosol]. Copper transport via ABC system, encoded by mmp1165 or mmp1641.
- H+ [cytosol] + Phosphate [cytosol] + ADP [cytosol] + Ca2+ [extracellular space] => H2O [cytosol] + ATP [cytosol] + Ca2+ [cytosol]. calcium efflux  via ABC system (EC 3.6.3.-, 3.6.3.8, 7.2.2.h), encoded by mmp0510 or mmp0720.
- NH3 [extracellular space] => NH3 [cytosol]. Ammonia transport via diffusion, encoded by mmp0068 and mmp0065.
- Acetate [extracellular space] <=> Acetate [cytosol]. Acetate transport, no gene assigned.
- Na+ [extracellular space] + L-Alanine [extracellular space] <=> L-Alanine [cytosol] + Na+ [cytosol]. L-Alanine permease, encoded by mmp1511.
- Na+ [extracellular space] + D-Alanine [extracellular space] <=> D-Alanine [cytosol] + Na+ [cytosol]. D-Alanine permease, encoded by mmp1511.
- N2 [extracellular space] <=> N2 [cytosol]. Nitrogen exchange, diffusion, no gene assigned.
- H2S [extracellular space] <=> H2S [cytosol]. h2s transport (diffusion), no gene assigned.
- H2O [cytosol] + ATP [cytosol] + Ni2+ [extracellular space] => H+ [cytosol] + Phosphate [cytosol] + ADP [cytosol] + Ni2+ [cytosol]. Nickel-ABC transport (EC 3.6.3.24, 7.2.2.i), no gene assigned.
- CO [cytosol] <=> CO [extracellular space]. CO transporter via diffusion, no gene assigned.
- H2O [cytosol] + ATP [cytosol] + Molybdenum [extracellular space] <=> H+ [cytosol] + Phosphate [cytosol] + ADP [cytosol] + Molybdenum [cytosol]. ATP-Dependent Molybdenum transport, encoded by (mmp0205 and mmp0206 and mmp0207) or (mmp0504 and mmp0505 and mmp0506) or (mmp0514 and mmp0515 and mmp0516) or (mmp1650 and mmp1651 and mmp1652).
- Lipid tetrasaccharide Thr[c0] [cytosol] <=> Lipid tetrasaccharide Thr[e0] [extracellular space]. Tetrasaccharide flippase, no gene assigned.
- H+ [cytosol] + Indoleacetate [cytosol] <=> H+ [extracellular space] + Indoleacetate [extracellular space]. indole-3-acetate transport via proton symport, no gene assigned.
- H+ [extracellular space] + 4-Hydroxyphenylacetate [extracellular space] <=> H+ [cytosol] + 4-Hydroxyphenylacetate [cytosol]. Hydroxyphenylacetate transport via proton symport, no gene assigned.
- H+ [extracellular space] + PACT [extracellular space] <=> H+ [cytosol] + PACT [cytosol]. Phenylacetate transport via proton symport, no gene assigned.
- H2O [cytosol] + ATP [cytosol] + Ca2+ [extracellular space] => H+ [cytosol] + Phosphate [cytosol] + ADP [cytosol] + Ca2+ [cytosol]. calcium transport via ABC system (EC 3.6.3.-), encoded by mmp0520 or mmp0710.
- Selenate [extracellular space] <=> Selenate [cytosol]. Selenate transport, no gene assigned.
- H2 [extracellular space] <=> H2 [cytosol]. Hydrogen transport via diffusion, no gene assigned.
- Methane [extracellular space] <=> Methane [cytosol]. Methane transport via diffusion, no gene assigned.
- Mg [cytosol] <=> Mg [extracellular space]. magnesium transport in/out via permease (no H+) (EC 1.A.35.-.-), encoded by mmp0711 or mmp1108.
- H2O [cytosol] + Mg [extracellular space] + ATP [cytosol] => H+ [cytosol] + Mg [cytosol] + Phosphate [cytosol] + ADP [cytosol]. magnesium transport via ABC system (EC 3.6.3.2, 7.2.2.m), no gene assigned.
- Co2+ [cytosol] <=> Co2+ [extracellular space]. cobalt transport in/out via permease (no H+), encoded by mmp0711 or mmp1108.
- H2O [cytosol] + ATP [cytosol] + Co2+ [extracellular space] => H+ [cytosol] + Phosphate [cytosol] + ADP [cytosol] + Co2+ [cytosol]. Cobalt-ABC transport, encoded by (mmp0888 and mmp0886) or (mmp1482 and mmp1483 and mmp1484).

Genes: mmp0711, mmp1108, mmp1098, mmp0345, mmp1095, mmp1097, mmp1096, mmp1099, mmp0027, mmp0484, mmp1430, mmp1599, mmp1260, mmp1197, mmp1198, mmp1700, mmp0220, mmp0221, mmp0866, mmp0867, mmp0868, mmp0666, mmp1224, mmp0229, mmp0455, mmp0681, mmp0689, mmp0630, mmp1301, mmp0789, mmp0100, mmp0587, mmp0679, mmp0707, mmp0864, mmp0110, mmp1518, mmp0108, mmp0109, mmp0196, mmp0197, mmp0198, mmp1181, mmp1182, mmp1183, mmp1165, mmp1641, mmp0510, mmp0720, mmp0068, mmp0065, mmp1511, mmp0205, mmp0206, mmp0207, mmp0504, mmp0505, mmp0506, mmp0514, mmp0515, mmp0516, mmp1650, mmp1651, mmp1652, mmp0888, mmp0886, mmp1482, mmp1483, mmp1484, mmp0520, mmp0710